EMBL GEMs Anaerostipes hadrus BPB5: Nitrogen metabolism
Organism: Anaerostipes hadrus BPB5
5 reactions and 2 genes.
The model file names no subsystems; reactions are grouped by the subsystem or pathway that their identifiers have in BiGG, VMH, KEGG or MetaCyc, so a group may be only a fragment of its pathway.

- Agmatine + H2O -> H+ + Ammonium + N-Carbamoylputrescine in the cytosol. Agmatine deaminase (EC 3.5.3.12), no gene assigned.
- 2 H+ + 2 H2O + N-Carbamoylputrescine -> Bicarbonate + Ammonium + Putrescine in the cytosol. N-carbamoylputrescine amidohydrolase, encoded by WP_077327665.1.
- Allantoin + H2O -> Allantoate + H+ in the cytosol. Allantoinase (EC 3.5.2.5), encoded by WP_077325948.1.
- 3 Menaquinol 8 [cytosol] + 2 H+ [periplasm] + Nitrite [periplasm] -> 3 Menaquinone 8 [cytosol] + 2 H2O [periplasm] + Ammonium [periplasm]. Nitrite Reductase (Menaquinole-8, periplasm), no gene assigned.
- 2 H+ + H2O + (-)-Ureidoglycolate -> CO2 + Glyoxylate + 2 Ammonium in the cytosol. Ureidoglycolate hydrolase (EC 3.5.3.19), no gene assigned.

Genes: WP_077325948.1, WP_077327665.1